Glyoxylate and dicarboxylate metabolism in Enterococcus faecium E0680
Subsystem of AGORA2 Enterococcus faecium E0680, a genome-scale metabolic model of Enterococcus faecium E0680, version 2.01. It holds 3 reactions and 2 genes.

1. lacaldehyde reductase (S-propane-1,2-diol forming), EC 1.1.1.77
   proton + (S)-lactaldehyde + Nicotinamide adenine dinucleotide - reduced <-> (S)-propane-1,2-diol + Nicotinamide adenine dinucleotide  (cytosol)
   Genes: OGK_RS13125

2. tartronate semialdehyde reductase irreversible
   2-Hydroxy-3-oxopropanoate + proton + Nicotinamide adenine dinucleotide - reduced -> D-glycerate + Nicotinamide adenine dinucleotide  (cytosol)
   Genes: OGK_RS15160

3. tartronate semialdehyde reductase, NADP, EC 1.1.1.60
   2-Hydroxy-3-oxopropanoate + proton + Nicotinamide adenine dinucleotide phosphate - reduced <-> D-glycerate + Nicotinamide adenine dinucleotide phosphate  (cytosol)
   Genes: OGK_RS15160